akk_GCF_018847135.1 (Zhangjyfree/fast-mic-manuscript): sulfolactate degradation III
Organism: an organism or community that the file does not name
7 reactions and 3 genes.

- 2-Oxoglutarate + L-Aspartate ⇌ Oxaloacetate + L-Glutamate in the cytosol. L-Aspartate:2-oxoglutarate aminotransferase (EC 2.6.1.1, 2.6.1.57, 2.6.1.27), encoded by NZ_CP072025_1_1762 or NZ_CP072025_1_2032 or NZ_CP072025_1_2533.
- 2-Oxoglutarate + L-Phenylalanine ⇌ L-Glutamate + Phenylpyruvate in the cytosol. L-Phenylalanine:2-oxoglutarate aminotransferase (EC 2.6.1.1, 2.6.1.57, 2.6.1.27), encoded by NZ_CP072025_1_1762 or NZ_CP072025_1_2032 or NZ_CP072025_1_2533.
- 2-Oxoglutarate + L-Tyrosine ⇌ L-Glutamate + p-hydroxyphenylpyruvate in the cytosol. L-Tyrosine:2-oxoglutarate aminotransferase (EC 2.6.1.1, 2.6.1.57, 2.6.1.27), encoded by NZ_CP072025_1_1762 or NZ_CP072025_1_2032 or NZ_CP072025_1_2533.
- 2-Oxoglutarate + L-Cysteine ⇌ L-Glutamate + Mercaptopyruvate in the cytosol. L-Cysteine:2-oxoglutarate aminotransferase (EC 2.6.1.1, 2.6.1.57, 2.6.1.27), encoded by NZ_CP072025_1_1762 or NZ_CP072025_1_2032 or NZ_CP072025_1_2533.
- 2-Oxoglutarate + L-Cysteate ⇌ L-Glutamate + 3-Sulfopyruvate in the cytosol. L-Cysteate:2-oxoglutarate aminotransferase (EC 2.6.1.1, 2.6.1.57, 2.6.1.27), encoded by NZ_CP072025_1_1762 or NZ_CP072025_1_2032 or NZ_CP072025_1_2533.
- 2-Oxoglutarate + 3-Sulfinoalanine ⇌ L-Glutamate + 3-Sulfinopyruvate in the cytosol. 3-Sulfino-L-alanine:2-oxoglutarate aminotransferase (EC 2.6.1.1, 2.6.1.57, 2.6.1.27), encoded by NZ_CP072025_1_1762 or NZ_CP072025_1_2032 or NZ_CP072025_1_2533.
- 2-Oxoglutarate + (2S,4R)-2-amino-4-hydroxypentanedioate ⇌ L-Glutamate + (2R)-2-hydroxy-4-oxopentanedioate in the cytosol. L-erythro-4-Hydroxyglutamate:2-oxoglutarate aminotransferase (EC 2.6.1.1, 2.6.1.57, 2.6.1.27), encoded by NZ_CP072025_1_1762 or NZ_CP072025_1_2032 or NZ_CP072025_1_2533.

Genes: NZ_CP072025_1_1762, NZ_CP072025_1_2032, NZ_CP072025_1_2533